. (ModelSEED/MicrobiomeNotebooks): Pentose and glucuronate interconversions
Organism: Parabacteroides johnsonii DSM 18315
18 reactions and 16 genes.
The model file names no subsystems; reactions are grouped by the subsystem or pathway that their identifiers have in BiGG, VMH, KEGG or MetaCyc, so a group may be only a fragment of its pathway.

1. UDP-glucose:NAD+ 6-oxidoreductase, EC 1.1.1.22
   H2O + 2 NAD + UDP-glucose <-> 2 NADH + 3 H+ + UDPglucuronate  (cytosol)
   Genes: HENFFC_11695 or HENFFC_17085

2. ATP:D-ribulose 5-phosphotransferase, EC 2.7.1.16, 2.7.1.47
   ATP + D-Ribulose -> ADP + H+ + D-Ribulose5-phosphate  (cytosol)
   Genes: HENFFC_04095

3. 5-Dehydro-4-deoxy-D-glucuronate ketol-isomerase, EC 5.3.1.17
   5-Dehydro-4-deoxy-D-glucuronate <-> 2,5-Diketo-3-deoxy-D-gluconate  (cytosol)
   Genes: HENFFC_13570

4. 2-Dehydro-3-deoxy-D-gluconate:NAD+ 5-oxidoreductase, EC 1.1.1.125, 1.1.1.127
   NAD + 2-keto-3-deoxygluconate <-> NADH + H+ + 2,5-Diketo-3-deoxy-D-gluconate  (cytosol)
   Genes: HENFFC_13565

5. L-Arabinose aldose-ketose-isomerase, EC 5.3.1.4
   L-Arabinose <-> L-Ribulose  (cytosol)
   Genes: HENFFC_04100

6. ATP:L-ribulose 5-phosphotransferase, EC 2.7.1.16
   ATP + L-Ribulose -> ADP + H+ + L-ribulose-5-phosphate  (cytosol)
   Genes: HENFFC_04095

7. L-ribulose-5-phosphate 4-epimerase, EC 5.1.3.4
   L-ribulose-5-phosphate <-> D-Xylulose5-phosphate  (cytosol)
   Genes: HENFFC_04105

8. D-xylose aldose-ketose-isomerase, EC 5.3.1.5
   Xylose <-> D-Lyxulose  (cytosol)
   Genes: HENFFC_03455

9. ATP:D-xylulose 5-phosphotransferase, EC 2.7.1.17
   ATP + D-Lyxulose -> ADP + H+ + D-Xylulose5-phosphate  (cytosol)
   Genes: HENFFC_03450

10. D-Galacturonate aldose-ketose-isomerase, EC 5.3.1.12
   D-Galacturonate <-> D-Tagaturonate  (cytosol)
   Genes: HENFFC_15230

11. D-Altronate:NAD+ 3-oxidoreductase, EC 1.1.1.58
   NAD + D-Altronate <-> NADH + H+ + D-Tagaturonate  (cytosol)
   Genes: HENFFC_15525

12. D-Galacturonate aldose-ketose-isomerase, EC 5.3.1.12
   galacturonate <-> D-Tagaturonate  (cytosol)
   Genes: HENFFC_15230

13. ATP:L-xylulose 1-phosphotransferase, EC 2.7.1.5
   ATP + L-Lyxulose -> ADP + H+ + L-Xylulose 1-phosphate  (cytosol)
   Genes: HENFFC_07420

14. D-altronate hydro-lyase (2-dehydro-3-deoxy-D-gluconate-forming), EC 4.2.1.7
   D-Altronate -> H2O + 2-keto-3-deoxygluconate  (cytosol)
   Genes: HENFFC_15530

15. D-Mannonate:NAD+ 5-oxidoreductase, EC 1.1.1.57
   NAD + D-Mannonate <-> NADH + H+ + D-Fructuronate  (cytosol)
   Genes: HENFFC_10895

16. D-glucuronate aldose-ketose-isomerase, EC 5.3.1.12
   Glucuronate <-> D-Fructuronate  (cytosol)
   Genes: HENFFC_15230

17. D-mannonate hydro-lyase, EC 4.2.1.8
   D-Mannonate -> H2O + 2-keto-3-deoxygluconate  (cytosol)
   Genes: HENFFC_10900

18. L-lyxose aldose-ketose-isomerase, EC 5.3.1.-
   L-Lyxulose <-> L-Lyxose  (cytosol)
   Genes: HENFFC_07415